Pantothenate and CoA biosynthesis in an organism or community that the file does not name
Subsystem of workspaceWorkingMsiModel25Aug (franciscozorrilla/Chalmers-iGEM2018), a genome-scale metabolic model of an organism or community that the file does not name. It holds 14 reactions.

reaction | equation | compartment | EC | gene rule | PMID
HMR_3871 | m01371c + m01674c -> m01285c + m01597c | several | 2.7.1.24 | - | -
HMR_4730 | m00163c + m01285c <-> m01371c + m02623c | several | 2.7.1.33 | - | -
HMR_4714 | m01371c + m02679c -> m01285c + m02741c | several | 2.7.1.33, 2.7.1.34 | - | -
HMR_4727 | m01371c + m02741c <-> m01674c + m02759c | several | 2.7.7.3 | - | -
HMR_4732 | m01674c + m02040c -> m01334c + m02741c | several | 3.6.1.9 | - | -
HMR_4734 | m01371c + m02741c -> m01674c + m02759c | several | 2.7.7.3 | - | -
HMR_4718 | m01371c + m02680c -> m01285c + m01636c | several | 2.7.1.33 | - | -
HMR_4723 | m01623c + m01628c + m01636c -> m00163c + m01590c + m02759c | several | 6.3.2.5 | - | -
HMR_4725 | m00163c -> m01596c + m02741c | several | 4.1.1.36 | - | -
HMR_4716 | m02623c -> m01596c + m02679c | several | 4.1.1.30 | - | -
HMR_4717 | m02040c + m02679c <-> m01627c + m02680c | several | 3.5.1.92 | - | -
HMR_4500 | m01349c + m01597c -> m00184c + m02681c | several | 2.7.8.- | - | -
HMR_4498 | m00184c + m02040c -> m01349c + m02741c | several | 3.1.4.14 | - | -
HMR_7731 | m01597c + m02040c -> m01674c + m02751c | several | 3.1.3.2 | - | -